One subsystem of Lactobacillus delbrueckii subsp. delbrueckii strain NBRC 3202 (Tjmoutinho/Lactobacillus), a genome-scale metabolic model of Lactobacillus delbrueckii subsp. delbrueckii: 4 reactions and 3 genes.
The model file names no subsystems; reactions are grouped by the subsystem or pathway that their identifiers have in BiGG, VMH, KEGG or MetaCyc, so a group may be only a fragment of its pathway.

- H2O + H+ + Cyromazine <-> NH3 + N-Cyclopropylammeline in the cytosol. rxn04779 (EC 3.5.4.-), encoded by 83684_._12_._peg_._9.
- H2O + H+ + N-Cyclopropylammeline <-> NH3 + N-Cyclopropylammelide in the cytosol. rxn04780 (EC 3.5.4.-), encoded by 83684_._12_._peg_._9.
- H2O + H+ + N-Cyclopropylammelide <-> Cyanuric acid + Cyclopropylamine in the cytosol. rxn04781 (EC 3.5.4.-), encoded by 83684_._12_._peg_._9.
- H2O + Biuret <-> NH3 + Allophanate in the cytosol. biuret amidohydrolase (EC 3.5.1.84), encoded by 83684_._12_._peg_._1059 or 83684_._12_._peg_._273.

Genes: 83684_._12_._peg_._9, 83684_._12_._peg_._1059, 83684_._12_._peg_._273

Subsystem: Atrazine degradation